Microcystis_aeruginosa_TAIHU98_net_KBase_model (jackmeersman/ComputationalBiologyResearch): Butanoate metabolism
Organism: Microcystis aeruginosa TAIHU98
3 reactions and 24 genes.
The model file names no subsystems; reactions are grouped by the subsystem or pathway that their identifiers have in BiGG, VMH, KEGG or MetaCyc, so a group may be only a fragment of its pathway.

- ACTN <=> (S)-Acetoin in the cytosol_0. Acetoin racemase (EC 5.1.2.4), encoded by kb|g.24499.CDS.4522.
- ATP + CoA + Acetoacetate => PPi + AMP + H+ + Acetoacetyl-CoA in the cytosol_0. Acetoacetate:CoA ligase (AMP-forming) (EC 6.2.1.16), encoded by kb|g.24499.CDS.4824 or kb|g.24499.CDS.182 or kb|g.24499.CDS.363 or kb|g.24499.CDS.759 or kb|g.24499.CDS.438 or kb|g.24499.CDS.72 or kb|g.24499.CDS.687 or kb|g.24499.CDS.70 or kb|g.24499.CDS.4898 or kb|g.24499.CDS.4147 or kb|g.24499.CDS.767 or kb|g.24499.CDS.2037 or kb|g.24499.CDS.563 or kb|g.24499.CDS.685 or kb|g.24499.CDS.1629 or kb|g.24499.CDS.368 or kb|g.24499.CDS.4557 or kb|g.24499.CDS.302 or kb|g.24499.CDS.867 or kb|g.24499.CDS.4752 or kb|g.24499.CDS.2520 or kb|g.24499.CDS.590.
- Acetyl-CoA + 4-Hydroxybutanoate <=> Acetate + 4-Hydroxybutyryl-CoA in the cytosol_0. acetyl-CoA: 4-hydroxybutanoate CoA transferase (EC 2.8.3.-), encoded by kb|g.24499.CDS.2488.

Genes: kb|g.24499.CDS.4522, kb|g.24499.CDS.4824, kb|g.24499.CDS.182, kb|g.24499.CDS.363, kb|g.24499.CDS.759, kb|g.24499.CDS.438, kb|g.24499.CDS.72, kb|g.24499.CDS.687, kb|g.24499.CDS.70, kb|g.24499.CDS.4898, kb|g.24499.CDS.4147, kb|g.24499.CDS.767, kb|g.24499.CDS.2037, kb|g.24499.CDS.563, kb|g.24499.CDS.685, kb|g.24499.CDS.1629, kb|g.24499.CDS.368, kb|g.24499.CDS.4557, kb|g.24499.CDS.302, kb|g.24499.CDS.867, kb|g.24499.CDS.4752, kb|g.24499.CDS.2520, kb|g.24499.CDS.590, kb|g.24499.CDS.2488